One subsystem of Lactobacillus paracasei subsp. tolerans Lpl14 (Tjmoutinho/Lactobacillus), a genome-scale metabolic model of Lacticaseibacillus paracasei subsp. tolerans Lpl14: 5 reactions and 6 genes.
The model file names no subsystems; reactions are grouped by the subsystem or pathway that their identifiers have in BiGG, VMH, KEGG or MetaCyc, so a group may be only a fragment of its pathway.

1. L-cysteinylglycine dipeptidase, EC 3.4.11.1, 3.4.11.2, 3.4.11.23
   H2O + Cys-Gly <-> Glycine + L-Cysteine  (cytosol)
   Genes: 1256229_._3_._peg_._2441 or (1256229_._3_._peg_._2606 or 1256229_._3_._peg_._800)

2. L-Glutamate:L-cysteine gamma-ligase (ADP-forming), EC 6.3.2.2
   ATP + L-Glutamate + L-Cysteine -> ADP + Phosphate + H+ + gamma-Glutamylcysteine  (cytosol)
   Genes: 1256229_._3_._peg_._1764

3. glutathione gamma-glutamylaminopeptidase, EC 2.3.2.2, 3.4.19.13
   L-Glutamate + Cys-Gly -> H2O + GSH  (cytosol)

4. Glutathione:hydrogen-peroxide oxidoreductase, EC 1.11.1.9
   H2O2 + 2 GSH -> 2 H2O + Oxidized glutathione  (cytosol)
   Genes: 1256229_._3_._peg_._2547 or 1256229_._3_._peg_._2547

5. Thiosulfate:thiol sulfurtransferase, EC 2.8.1.3
   2 GSH + H2S2O3 <-> H+ + Sulfite + Oxidized glutathione + H2S  (cytosol)
   Genes: 1256229_._3_._peg_._2907

Genes: 1256229_._3_._peg_._1764, 1256229_._3_._peg_._2441, 1256229_._3_._peg_._2606, 1256229_._3_._peg_._800, 1256229_._3_._peg_._2547, 1256229_._3_._peg_._2907

Subsystem: Glutathione metabolism